# Cardiolipin Biosynthesis CL(11:0/18:0/i-20:0/a-21:0) (SMP0259626)

Organism: Mus musculus
Category: Metabolite Pathway / Metabolic

## Reactions among these elements
1. Dihydroxyacetone phosphate + NADH => Glycerol 3-phosphate + NAD; catalyst: Glycerol-3-phosphate dehydrogenase [NAD(+)], cytoplasmic (Gpd1)

## Proteins
Glycerol-3-phosphate dehydrogenase [NAD(+)], cytoplasmic (Gpd1, P13707); Glycerol-3-phosphate dehydrogenase [NAD(+)], cytoplasmic (Gpd1, Q5DTS5); 1-Acyl-sn-glycerol-3-phosphate acyltransferase epsilon (Agpat5, Q9D1E8); 1-acyl-sn-glycerol-3-phosphate acyltransferase epsilon (Agpat5, Q8CGN6); Phosphatidate cytidylyltransferase 2 (Cds2, Q99L43); Phosphatidate cytidylyltransferase 2 (Cds2, Q6NSU1); CDP-diacylglycerol--glycerol-3-phosphate 3-phosphatidyltransferase, mitochondrial (Pgs1, Q8BHF7); CDP-diacylglycerol--glycerol-3-phosphate 3-phosphatidyltransferase, mitochondrial (Pgs1, Q8R4R7); Phosphatidylglycerophosphatase and protein-tyrosine phosphatase 1 (Ptpmt1, Q66GT5); Phosphatidylglycerophosphatase and protein-tyrosine phosphatase 1 (Ptpmt1, Q9D622); Glycerol-3-phosphate acyltransferase; Cardiolipin synthase

## Genes in the diagram
Gpam, Crls1

## Metabolites
CDP-DG(i-20:0/a-21:0); Coenzyme A; Cytidine monophosphate; Cytidine triphosphate; Dihydroxyacetone phosphate; Glycerol 3-phosphate; Hydrogen Ion; NAD; NADH; PG(16:0/16:0); Phosphate; Pyrophosphate; Stearoyl-CoA; Undecanoyl-CoA; Water

## Description
Cardiolipin (CL) is an important component of the inner mitochondrial membrane where it constitutes about 20% of the total lipid composition. It is essential for the optimal function of numerous enzymes that are involved in mitochondrial energy metabolism (Wikipedia). Cardiolipin biosynthesis occurs mainly in the mitochondria, but there also exists an alternative synthesis route for CDP-diacylglycerol that takes place in the endoplasmic reticulum. This second route may supplement this pathway. All membrane-localized enzymes are coloured dark green in the image. First, dihydroxyacetone phosphate (or glycerone phosphate) from glycolysis is used by the cytosolic enzyme glycerol-3-phosphate dehydrogenase [NAD(+)] to synthesize sn-glycerol 3-phosphate. Second, the mitochondrial outer membrane enzyme glycerol-3-phosphate acyltransferase esterifies an acyl-group to the sn-1 position of sn-glycerol 3-phosphate to form 1-acyl-sn-glycerol 3-phosphate (lysophosphatidic acid or LPA). Third, the enzyme 1-acyl-sn-glycerol-3-phosphate acyltransferase converts LPA into phosphatidic acid (PA or 1,2-diacyl-sn-glycerol 3-phosphate) by esterifying an acyl-group to the sn-2 position of the glycerol backbone. PA is then transferred to the inner mitochondrial membrane to continue cardiolipin synthesis. Fourth, magnesium-dependent phosphatidate cytidylyltransferase catalyzes the conversion of PA into CDP-diacylglycerol. Fifth, CDP-diacylglycerol--glycerol-3-phosphate 3-phosphatidyltransferase synthesizes phosphatidylglycerophosphate (PGP). Sixth, phosphatidylglycerophosphatase and protein-tyrosine phosphatase dephosphorylates PGP to form phosphatidylglycerol (PG). Last, cardiolipin synthase catalyzes the synthesis of cardiolipin by transferring a phosphatidyl group from a second CDP-diacylglycerol to PG. It requires a divalent metal cation cofactor.

## References
PMID 3027100, PMID 3755721, PMID 3015943, PMID 1721057, PMID 16682971, PMID 16141072